867914.5 (emmamglass/PATHGENN): Arginine and proline metabolism
Organism: Staphylococcus aureus LAC
33 reactions and 46 genes.
The model file names no subsystems; reactions are grouped by the subsystem or pathway that their identifiers have in BiGG, VMH, KEGG or MetaCyc, so a group may be only a fragment of its pathway.
The model names genes by KEGG entries, such as spor:SporoP33_09465. These are probably homologs, not this organism's own genes.

- L-Arginine + H+ ⇌ Agmatine + CO2 in the cytosol. ARGDC (EC 4.1.1.19), encoded by spor:SporoP33_09465.
- trans-4-Hydroxy-L-proline + NAD ⇌ 3-Hydroxy-L-1-pyrroline-5-carboxylate + NADH + 2 H+ in the cytosol. HPROa (EC 1.5.1.2), encoded by aka:TKWG_11425 or sar:SAR1579 or fpla:A4U99_07255.
- NADP + trans-4-Hydroxy-L-proline ⇌ NADPH + 2 H+ + 3-Hydroxy-L-1-pyrroline-5-carboxylate in the cytosol. L-hydroxyproline dehydrogenase (NADP) (EC 1.5.1.2), encoded by aka:TKWG_11425 or sar:SAR1579 or fpla:A4U99_07255.
- H2O + L-Arginine ⇌ Ornithine + Urea in the cytosol. ARGINASE-RXN (EC 3.5.3.1), encoded by sau:SA1968.
- Ornithine → L-Proline + NH3 in the cytosol. L-Ornithine Ammonia-Lyase (Cyclizing; L-Proline-Forming) (EC 4.3.1.12), encoded by car:cauri_1343.
- L-Proline + NADP ⇌ 1-Pyrroline-5-carboxylate + NADPH + 2 H+ in the cytosol. 1-pyrroline-5-carboxylate reductase (EC 1.5.1.2), encoded by aka:TKWG_11425 or sar:SAR1579 or fpla:A4U99_07255.
- NAD + L-Proline ⇌ NADH + 2 H+ + 1-Pyrroline-5-carboxylate in the cytosol. 1-pyrroline-5-carboxylate reductase (EC 1.5.1.2), encoded by aka:TKWG_11425 or sar:SAR1579 or fpla:A4U99_07255.
- L-Proline → D-Proline in the cytosol. Proline Racemase (EC 5.1.1.4), encoded by hdi:HDIA_0807.
- Ornithine + Carbamoylphosphate → Phosphate + H+ + Citrulline in the cytosol. Carbamoyl-phosphate:L-ornithine carbamoyltransferase (EC 2.1.3.3), encoded by sam:MW2555 or sac:SACOL1181 or sax:USA300HOU_0067.
- 2 N-(omega)-Hydroxyarginine + NADPH + 2 O2 ⇌ 2 H2O + NADP + H+ + 2 Citrulline + 2 NO in the cytosol. N-(omega)-Hydroxyarginine,NADPH:oxygen oxidoreductase(nitric-oxide-forming) (EC 1.14.13.165, 1.14.13.39), encoded by toq:HCG51_05865.
- 2-Oxoglutarate + Ornithine ⇌ L-Glutamate + L-Glutamate5-semialdehyde in the cytosol. L-Ornithine:2-oxo-acid aminotransferase (EC 2.6.1.13), encoded by sam:MW0159 or sau:SA0818.
- Acetyl-CoA + L-Glutamate → N-Acetyl-L-glutamate + CoA + H+ in the cytosol. Amino-Acid N-Acetyltransferase (EC 2.3.1.1), encoded by ade:Adeh_1022 or psuu:Psuf_024680 or haz:A9404_04690 or rhoz:GXP67_11135 or sam:MW0157.
- ATP + N-Acetyl-L-glutamate ⇌ ADP + n-acetylglutamyl-phosphate in the cytosol. ACETYLGLUTKIN-RXN (EC 2.7.2.8), encoded by sau:SA0176.
- n-acetylglutamyl-phosphate + NADPH + H+ ⇌ 2-Acetamido-5-oxopentanoate + NADP + Phosphate in the cytosol. N-Acetyl-G-Glutamyl-Phosphate Reductase, Irreversible, Mitochondrial (EC 1.2.1.38), encoded by sas:SAS0159.
- N-Acetylornithine + L-Glutamate ⇌ Ornithine + N-Acetyl-L-glutamate in the cytosol. 2-N-acetyl-L-ornithine:L-glutamate N-acetyltransferase (EC 2.3.1.35), encoded by sam:MW0157.
- L-Glutamate5-semialdehyde + H2O + NAD ⇌ NADH + L-Glutamate + 2 H+ in the cytosol. L-Glutamate 5-semialdehyde:NAD+ oxidoreductase (EC 1.2.1.88, 1.5.1.12), encoded by sau:SA2341 or let:O77CONTIG1_03057.
- (2S,4R)-2-amino-4-hydroxypentanedioate + 2-Oxoglutarate ⇌ (2R)-2-hydroxy-4-oxopentanedioate + L-Glutamate in the cytosol. L-erythro-4-Hydroxyglutamate:2-oxoglutarate aminotransferase (EC 2.6.1.1, 2.6.1.23), encoded by tphg:FUT81_09625.
- ATP + Urea + H2CO3 ⇌ ADP + Phosphate + H+ + Allophanate in the cytosol. Urea:carbon-dioxide ligase (ADP-forming) (EC 6.3.4.6), encoded by thw:BMG03_12635.
- Allophanate + H2O + 3 H+ → 2 CO2 + 2 NH3 in the cytosol. Urea-1-carboxylate amidohydrolase (EC 3.5.1.54), encoded by psb:Psyr_2720 or acb:A1S_1269 or rle:pRL100433 or ndp:E2C04_14660.
- gamma-L-Glutamylputrescine + H2O + O2 → gamma-glutamyl-gamma-butyraldehyde + NH3 + H2O2 in the cytosol. rxn05124 (EC 1.4.3.-, 1.4.3.M3), encoded by bac:BamMC406_5161.
- Creatinine + H2O ⇌ Creatine in the cytosol. Creatinine amidohydrolase (EC 3.5.2.10), encoded by crs:FQB35_12790.
- ATP + L-Arginine ⇌ Phosphoarginine + ADP + H+ in the cytosol. Atp:L-Arginine Nomega-Phosphotransferase (EC 2.7.3.3), encoded by alp:LPB137_00180.
- H2O + L-Arginine → Citrulline + NH3 in the cytosol. ARGININE-DEIMINASE-RXN (EC 3.5.3.6), encoded by sax:USA300HOU_0070 or sam:MW2556.
- Putrescine + Acetyl-CoA → N-Acetylputrescine + CoA + H+ in the cytosol. Acetyl-Coa:Putrescine N-Acetyltransferase (EC 2.3.1.57), encoded by bcu:BCAH820_3210 or bamn:BASU_0552 or osi:DLJ48_06215 or sax:USA300HOU_0057 or tkr:C7K43_06980 or ssp:SSP1903.
- H2O + H+ + Creatinine ⇌ N-Methylhydantoin + NH3 in the cytosol. Creatinine iminohydrolase (EC 3.5.4.1, 3.5.4.21), encoded by sfa:Sfla_2548.
- N4-Acetylaminobutanal + H2O + NAD ⇌ 4-Acetamidobutanoate + NADH + 2 H+ in the cytosol. N4-Acetylaminobutanal:NAD+ oxidoreductase (EC 1.2.1.3), encoded by sac:SACOL0154 or sam:MW1861 or sau:SA1924.
- 4-Aminobutanal + H2O + NADP ⇌ NADPH + 2 H+ + GABA in the cytosol. 4-Aminobutyraldehyde:NAD+ oxidoreductase (EC 1.2.1.3), encoded by sac:SACOL0154 or sam:MW1861 or sau:SA1924.
- H2O + NAD + 4-Aminobutanal ⇌ NADH + 2 H+ + GABA in the cytosol. 1-pyrroline dehydrogenase (EC 1.2.1.-, 1.2.1.19, 1.2.1.3), encoded by sac:SACOL0154 or sam:MW1861 or sau:SA1924.
- 4-Guanidinobutanamide + H2O → 4-Guanidinobutanoate + NH3 in the cytosol. 4-Guanidinobutanamide amidohydrolase (EC 3.5.1.4), encoded by vei:Veis_0353 or lagg:B0E33_10030.
- D-Aspartate + 4-Hydroxy-2-oxoglutarate ⇌ 4-Hydroxy-L-glutamate + Oxaloacetate in the cytosol. D-Aspartate:2-oxoglutarate aminotransferase (EC 2.6.1.21), encoded by sac:SACOL1800.
- NADH + 2 H+ + 4-Hydroxy-L-glutamate ⇌ L-4-Hydroxyglutamatesemialdehyde + H2O + NAD in the cytosol. L-erythro-4-Hydroxyglutamate:NAD+ oxidoreductase (EC 1.5.1.12, 1.5.99.8), encoded by sau:SA2341 or let:O77CONTIG1_03057.
- 3 NADPH + 4 O2 + 2 L-Arginine + H+ → 2 NO + 4 H2O + 3 NADP + 2 Citrulline in the cytosol. L-Arginine,NADPH:oxygen oxidoreductase (nitric-oxide-forming) (EC 1.14.13.39), encoded by toq:HCG51_05865.
- NADPH + O2 + L-Arginine + H+ → H2O + NADP + N-(omega)-Hydroxyarginine in the cytosol. L-Arginine,Nadph:Oxygen Oxidoreductase (N-(Omega)-Hydroxyarginine-Forming) (EC 1.14.13.39), encoded by toq:HCG51_05865.